Path2Models BMID000000142366: Fructose and mannose metabolism
Organism: Vibrio cholerae LMA3984-4
17 reactions and 20 genes.
The model assigns no subsystems; reactions are grouped by the KEGG pathway of their KEGG reaction, so a group may be only a fragment of its pathway. Arrows are two-way because the pipeline did not curate directions.

1. D-fructose-1,6-bisphosphate D-glyceraldehyde-3-phosphate-lyase (glycerone-phosphate-forming) (MNXR2184_i), EC 4.1.2.13
   D-fructofuranose 1,6-bisphosphate(4-) <-> D-glyceraldehyde 3-phosphate + glycerone phosphate  (intracellular)
   Genes: VCLMA_A0436
   KEGG R01068, R01070

2. D-glyceraldehyde-3-phosphate aldose-ketose-isomerase (MNXR5115_i), EC 5.3.1.1
   glycerone phosphate <-> D-glyceraldehyde 3-phosphate  (intracellular)
   Genes: VCLMA_A2360
   KEGG R01015

3. D-Fructose 1-phosphate D-glyceraldehyde-3-phosphate-lyase (MNXR2185_i), EC 4.1.2.13
   D-glyceraldehyde + glycerone phosphate <-> D-fructofuranose 1-phosphate(2-)  (intracellular)
   Genes: VCLMA_A0436
   KEGG R02568

4. Protein-N(pai)-phosphohistidine:sugar N(pai)-phosphotransferase (MNXR59461_i), EC 2.7.1.69
   2 H(+) + Protein histidine + D-fructofuranose 1-phosphate(2-) <-> beta-D-fructofuranose + Protein N(pi)-phospho-L-histidine  (intracellular)
   Genes: VCLMA_A1573 or VCLMA_A1576 or VCLMA_A1579 or VCLMA_B0314 or VCLMA_B0316
   KEGG R03232

5. Protein-N(pai)-phosphohistidine:sugar N(pai)-phosphotransferase (MNXR35750_i), EC 2.7.1.69
   2 H(+) + Protein histidine + D-sorbitol-6-phosphate <-> D-mannitol + Protein N(pi)-phospho-L-histidine  (intracellular)
   Genes: VCLMA_B0794
   KEGG R02704

6. ATP:D-fructose 6-phosphotransferase (MNXR35952_i), EC 2.7.1.1, 2.7.1.4
   H(+) + ADP + beta-D-fructofuranose 6-phosphate(2-) <-> beta-D-fructofuranose + ATP  (intracellular)
   Genes: VCLMA_A0236 or VCLMA_B0446
   KEGG R00760, R00867

7. ATP:D-fructose 1-phosphotransferase (MNXR20480_i), EC 2.7.1.3
   H(+) + ADP + D-fructofuranose 1-phosphate(2-) <-> beta-D-fructofuranose + ATP  (intracellular)
   Genes: VCLMA_A1573 or VCLMA_A1576 or VCLMA_A1579 or VCLMA_B0314 or VCLMA_B0316
   KEGG R00866

8. ATP:D-fructose-1-phosphate 6-phosphotransferase (MNXR2301_i), EC 2.7.1.56
   H(+) + D-fructofuranose 1,6-bisphosphate(4-) + ADP <-> ATP + D-fructofuranose 1-phosphate(2-)  (intracellular)
   Genes: VCLMA_B0315
   KEGG R02071

9. ATP:D-fructose-6-phosphate 1-phosphotransferase (MNXR39694_i), EC 2.7.1.11
   H(+) + D-fructofuranose 1,6-bisphosphate(4-) + ADP <-> ATP + beta-D-fructofuranose 6-phosphate(2-)  (intracellular)
   Genes: VCLMA_A2379 or VCLMA_A2241 or VCLMA_A2378
   KEGG R00756, R04779

10. D-Fructose-1,6-bisphosphate 1-phosphohydrolase (MNXR39683_i), EC 3.1.3.11
   H2O + D-fructofuranose 1,6-bisphosphate(4-) <-> beta-D-fructofuranose 6-phosphate(2-) + phosphate  (intracellular)
   Genes: VCLMA_A2241 or VCLMA_A2378 or VCLMA_A2379
   KEGG R00762, R04780

11. D-Mannitol-1-phosphate:NAD+ 5-oxidoreductase (MNXR35749_i), EC 1.1.1.140, 1.1.1.17
   H(+) + NADH(2-) + beta-D-fructofuranose 6-phosphate(2-) <-> NAD(+) + D-sorbitol-6-phosphate  (intracellular)
   Genes: VCLMA_B0795
   KEGG R00758, R02703

12. D-mannose-6-phosphate aldose-ketose-isomerase (MNXR35641_i), EC 5.3.1.8
   beta-D-fructofuranose 6-phosphate(2-) <-> D-mannopyranose 6-phosphate(2-)  (intracellular)
   Genes: VCLMA_A0212 or VCLMA_A0235
   KEGG R00772, R01819

13. D-mannose 6-phosphate 1,6-phosphomutase (MNXR4351_i), EC 5.4.2.8
   alpha-D-mannose 1-phosphate(2-) <-> D-mannopyranose 6-phosphate(2-)  (intracellular)
   Genes: VCLMA_A0213 or VCLMA_B0793
   KEGG R01818

14. diphosphate:D-fructose-6-phosphate 1-phosphotransferase (MNXR39690_i), EC 2.7.1.90
   H(+) + D-fructofuranose 1,6-bisphosphate(4-) + phosphate <-> diphosphate(3-) + beta-D-fructofuranose 6-phosphate(2-)  (intracellular)
   Genes: VCLMA_A2241 or VCLMA_A2378 or VCLMA_A2379
   KEGG R00764, R02073

15. GTP:alpha-D-mannose-1-phosphate guanylyltransferase (MNXR3412_i), EC 2.7.7.13
   H(+) + GTP + alpha-D-mannose 1-phosphate(2-) <-> diphosphate(3-) + GDP-alpha-D-mannose  (intracellular)
   Genes: VCLMA_A0212
   KEGG R00885

16. GDP-mannose 4,6-hydro-lyase (GDP-4-dehydro-6-deoxy-D-mannose-forming) (MNXR2783_i), EC 4.2.1.47
   H2O + GDP-4-dehydro-6-deoxy-alpha-D-mannose(2-) <-> GDP-alpha-D-mannose  (intracellular)
   Genes: VCLMA_A0214
   KEGG R00888

17. GDP:D-mannose-1-phosphate guanylyltransferase (MNXR55693_i), EC 2.7.7.22
   H(+) + GDP-alpha-D-mannose + phosphate <-> H(+) + GDP(2-) + alpha-D-mannose 1-phosphate(2-)  (intracellular)
   Genes: VCLMA_A0212
   KEGG R00883

Genes: VCLMA_A0436, VCLMA_A2360, VCLMA_A2379, VCLMA_A2241, VCLMA_A2378, VCLMA_A1573, VCLMA_A1576, VCLMA_A1579, VCLMA_B0314, VCLMA_B0316, VCLMA_B0794, VCLMA_A0236, VCLMA_B0446, VCLMA_B0795, VCLMA_A0212, VCLMA_A0235, VCLMA_A0213, VCLMA_B0793, VCLMA_A0214, VCLMA_B0315